Glycerophospholipid metabolism in Salmonella enterica subsp enterica serovar Newport str SL317 (part 1 of 2)
Subsystem of AGORA2 Salmonella enterica subsp enterica serovar Newport str SL317, a genome-scale metabolic model of Salmonella enterica subsp enterica serovar Newport str SL317, version 2.01. It holds 203 reactions and 68 genes.

- 1-Alkenyl-2-acylglycerol + CDPcholine <-> Choline plasmalogen + CMP + proton in the cytosol. CDPcholine:1-alkenyl-2-acylglycerol cholinephosphotransferase, encoded by WP_000039993.1.
- 1-alkyl-sn-glycerol 3-phosphate(1-) + Acetyl-CoA + proton <-> 2-Acetyl-1-alkyl-sn-glycero-3-phosphate + Coenzyme A in the cytosol. Acetyl-CoA:1-alkyl-sn-glycero-3-phosphate 2-O-acetyltransferase, encoded by SNSL317_RS11505 or WP_001263889.1.
- 14-methyl-hexa-decanoyl-ACP + Coenzyme A <-> acyl carrier protein + fa12coa,Anteiso-C17:0 CoA Anteisoheptadecanoyl-CoA in the cytosol. 14-methyl-hexa-decanoyl-ACP[acyl-carrier-protein] transferase (EC 2.3.1.180), encoded by SNSL317_RS26390 or WP_000191342.1. MetaNetX MNXR53361.
- 2-methylbutanoyl-CoA(4-) + acyl carrier protein <-> 2-methylbutanoyl-ACP,2-methylbutyryl-ACP + Coenzyme A in the cytosol. 2-methylbutanoyl-CoA[acyl-carrier-protein] transferase (EC 2.3.1.180), encoded by SNSL317_RS26390 or WP_000191342.1. MetaNetX MNXR53357.
- 12-methyl-tetra-decanoyl-ACP + Coenzyme A <-> acyl carrier protein + fa4coa,Anteiso-C15:0 CoA Anteisopentadecanoyl-CoA in the cytosol. 12-methyl-tetra-decanoyl-ACP[acyl-carrier-protein] transferase (EC 2.3.1.180), encoded by SNSL317_RS26390 or WP_000191342.1. MetaNetX MNXR53360.
- acyl carrier protein + isobutyryl-CoA(4-) <-> 2-methylpropionyl-ACP,isobutyryl-ACP + Coenzyme A in the cytosol. 2-methylpropionyl-CoA[acyl-carrier-protein] transferase (EC 2.3.1.180), encoded by SNSL317_RS26390 or WP_000191342.1. MetaNetX MNXR53359.
- 14-methyl-pentadecanoyl-ACP + Coenzyme A <-> acyl carrier protein + fa6coa,Iso-C16:0 CoA Isohexadecanoyl-CoA in the cytosol. 14-methyl-pentadecanoyl-ACP[acyl-carrier-protein] transferase (EC 2.3.1.180), encoded by WP_000191342.1 or SNSL317_RS26390. MetaNetX MNXR53365.
- 15-methyl-hexa-decanoyl-ACP + Coenzyme A <-> acyl carrier protein + fa11coa, Iso-C17:0 CoA Isoheptadecanoyl-CoA in the cytosol. 15-methyl-hexa-decanoyl-ACP[acyl-carrier-protein] transferase (EC 2.3.1.180), encoded by WP_000191342.1 or SNSL317_RS26390. MetaNetX MNXR53363.
- 13-methyl-tetra-decanoyl-ACP + Coenzyme A <-> acyl carrier protein + fa3coa,Iso-C15:0 CoA Isopentadecanoyl-CoA in the cytosol. 13-methyl-tetra-decanoyl-ACP[acyl-carrier-protein] transferase (EC 2.3.1.180), encoded by WP_000191342.1 or SNSL317_RS26390. MetaNetX MNXR53362.
- 12-methyl-tridecanoyl-ACP + Coenzyme A <-> acyl carrier protein + fa1coa,Iso-C14:0 CoA Isotetradecanoyl-CoA in the cytosol. 12-methyl-tridecanoyl-ACP[acyl-carrier-protein] transferase (EC 2.3.1.180), encoded by SNSL317_RS26390 or WP_000191342.1. MetaNetX MNXR53364.
- acyl carrier protein + Isovaleryl-CoA <-> 3-methylbutanoyl-ACP,isovaleryl-ACP + Coenzyme A in the cytosol. 3-methylbutanoyl-CoA[acyl-carrier-protein] transferase (EC 2.3.1.180), encoded by SNSL317_RS26390 or WP_000191342.1. MetaNetX MNXR53358.
- Coenzyme A + Palmitoyl-ACP (n-C16:0ACP) <-> acyl carrier protein + Palmitoyl-CoA (n-C16:0CoA) in the cytosol. hexadecanoyl-ACP[acyl-carrier-protein] transferase (EC 2.3.1.180), encoded by WP_000191342.1 or SNSL317_RS26390. MetaNetX MNXR78083.
- Coenzyme A + Octadecanoyl-ACP (n-C18:0ACP) <-> acyl carrier protein + Stearoyl-CoA (n-C18:0CoA) in the cytosol. stearyl-ACP[acyl-carrier-protein] transferase (EC 2.3.1.180), encoded by WP_000191342.1 or SNSL317_RS26390. MetaNetX MNXR53368.
- Coenzyme A + Myristoyl-ACP (n-C14:0ACP) <-> acyl carrier protein + Tetradecanoyl-CoA (n-C14:0CoA) in the cytosol. tetradecanoyl-ACP[acyl-carrier-protein] transferase (EC 2.3.1.180), encoded by SNSL317_RS26390 or WP_000191342.1. MetaNetX MNXR53366.
- 1-tetradecanoyl-sn-glycerol 3-phosphate + Tetradecanoyl-CoA (n-C14:0CoA) -> Coenzyme A + 1,2-ditetradecanoyl-sn-glycerol 3-phosphate in the cytosol. myristoyl-1-acylglycerol-3-phosphate O-acyltransferase (EC 2.3.1.51), encoded by SNSL317_RS12810. MetaNetX MNXR94333.
- CTP + proton + 1,2-ditetradecanoyl-sn-glycerol 3-phosphate -> CDP-1,2-ditetradecanoylglycerol + Diphosphate in the cytosol. CDP-diacylglycerol synthetase (n-C14:0) (EC 2.7.7.41), encoded by WP_000922422.1 or SNSL317_RS15075. MetaNetX MNXR82152.
- CDP-1,2-ditetradecanoylglycerol + Water -> CMP + 2 proton + 1,2-ditetradecanoyl-sn-glycerol 3-phosphate in the cytosol. CDP-Diacylglycerol pyrophostatase (n-C14:0) (EC 3.6.1.26), encoded by WP_000750756.1 or SNSL317_RS07340. MetaNetX MNXR81884.
- CDP-1,2-ditetradecanoylglycerol + Glycerol 3-phosphate -> CMP + proton + Phosphatidylglycerophosphate (ditetradecanoyl, n-C14:0) in the cytosol. Phosphatidylglycerol synthase (n-C14:0) (EC 2.7.8.5), encoded by WP_001160192.1 or SNSL317_RS08485. MetaNetX MNXR69693.
- Water + Phosphatidylglycerophosphate (ditetradecanoyl, n-C14:0) -> Phosphatidylglycerol (ditetradecanoyl, n-C14:0) + hydrogenphosphate in the cytosol. phosphatidylglycerol phosphate phosphatase (n-C14:0) (EC 3.1.3.27), encoded by (SNSL317_RS20065 or WP_000154063.1) or (SNSL317_RS09580 or WP_000948651.1). MetaNetX MNXR94243.
- 2 Phosphatidylglycerol (ditetradecanoyl, n-C14:0) <-> cardiolipin (tetratetradecanoyl, n-C14:0) + Glycerol in the cytosol. myristoyl-cardiolipin synthase (EC 2.7.8.-), encoded by SNSL317_RS09435 or SNSL317_RS23610. MetaNetX MNXR94338.
- 2 Phosphatidylglycerol (dihexadecanoyl, n-C16:0) <-> cardiolipin (tetrahexadecanoyl, n-C16:0) + Glycerol in the cytosol. palmitoyl-cardiolipin synthase (EC 2.7.8.-), encoded by SNSL317_RS09435 or SNSL317_RS23610. MetaNetX MNXR80553.
- 2 Phosphatidylglycerol (dioctadecanoyl, n-C18:0) <-> cardiolipin (tetraoctadecanoyl, n-C18:0) + Glycerol in the cytosol. stearoyl-cardiolipin synthase (EC 2.7.8.-), encoded by SNSL317_RS23610 or SNSL317_RS09435. MetaNetX MNXR80555.
- 2 Phosphatidylglycerol (12-methyl-tetradecanoyl, anteiso-C15) <-> cardiolipin (12-methyl-tetradecanoyl, anteiso-C15) + Glycerol in the cytosol. anteisopentadecanoyl-cardiolipin synthase (EC 2.7.8.-), encoded by SNSL317_RS23610 or SNSL317_RS09435. MetaNetX MNXR80560.
- 2 Phosphatidylglycerol (14-methyl-hexadecanoyl, anteiso-C17) <-> cardiolipin (14-methyl-hexadecanoyl, anteiso-C17) + Glycerol in the cytosol. anteisoheptadecanoyl-cardiolipin synthase (EC 2.7.8.-), encoded by SNSL317_RS23610 or SNSL317_RS09435. MetaNetX MNXR80557.
- 2 Phosphatidylglycerol (12-methyltridecanoyl, iso-C14) <-> cardiolipin (12-methyl-tridecanoyl, iso-C14) + Glycerol in the cytosol. isotetradecanoyl-cardiolipin synthase (EC 2.7.8.-), encoded by SNSL317_RS23610 or SNSL317_RS09435. MetaNetX MNXR80558.
- 2 Phosphatidylglycerol (13-methyltetradecanoyl, iso-C15) <-> cardiolipin (13-methyl-tetradecanoyl, iso-C15) + Glycerol in the cytosol. isopentadecanoyl-cardiolipin synthase (EC 2.7.8.-), encoded by SNSL317_RS09435 or SNSL317_RS23610. MetaNetX MNXR80559.
- 2 Phosphatidylglycerol (14-methylpentadecanoyl, iso-C16) <-> cardiolipin (14-methyl-pentadecanoyl, iso-C16) + Glycerol in the cytosol. isohexadecanoyl-cardiolipin synthase (EC 2.7.8.-), encoded by SNSL317_RS09435 or SNSL317_RS23610. MetaNetX MNXR80561.
- 2 Phosphatidylglycerol (15-methyl-hexadecanoyl, iso-C17) <-> cardiolipin (15-methyl-hexadecanoyl, iso-C17) + Glycerol in the cytosol. isoheptadecanoyl-cardiolipin synthase (EC 2.7.8.-), encoded by SNSL317_RS23610 or SNSL317_RS09435. MetaNetX MNXR80556.
- Glycerol + Nicotinamide adenine dinucleotide -> glycerone + proton + Nicotinamide adenine dinucleotide - reduced in the cytosol. Glycerol dehydrogenase (EC 1.1.1.6), encoded by (SNSL317_RS27570 or WP_000374031.1 or WP_000258840.1 or SNSL317_RS21100 or SNSL317_RS18895) or (SNSL317_RS18895 or WP_000374031.1 or SNSL317_RS27570 or WP_000258840.1 or SNSL317_RS21100). MetaNetX MNXR69172.
- ATP + Glycerol -> ADP + Glycerol 3-phosphate + proton in the cytosol. Glycerol Kinase (EC 2.7.1.30), encoded by SNSL317_RS27455 or WP_000136809.1. Rhea 21647; KEGG R00847; MetaNetX MNXR100348.
- Dodecanoyl-ACP (n-C12:0ACP) + Glycerol 3-phosphate -> 1-acyl-sn-glycerol 3-phosphate(2-) + acyl carrier protein in the cytosol. glycerol-3-phosphate acyltransferase (C12:0) (EC 2.3.1.15), encoded by (SNSL317_RS25590 or WP_001272784.1) or (SNSL317_RS12645 and SNSL317_RS26380). MetaNetX MNXR55513.
- 1-acyl-sn-glycerol 3-phosphate(2-) + Dodecanoyl-ACP (n-C12:0ACP) -> acyl carrier protein + 1,2-didodecanoyl-sn-glycerol 3-phosphate in the cytosol. 1-tetradecanoyl-sn-glycerol 3-phosphate O-acyltransferase (n-C12:0) (EC 2.3.1.51), encoded by SNSL317_RS12810. MetaNetX MNXR68311.
- CTP + proton + 1,2-didodecanoyl-sn-glycerol 3-phosphate -> CDP-1,2-didodecanoylglycerol + Diphosphate in the cytosol. CDP-diacylglycerol synthetase (n-C12:0) (EC 2.7.7.41), encoded by WP_000922422.1 or SNSL317_RS15075. MetaNetX MNXR68647.
- CDP-1,2-didodecanoylglycerol + Water -> CMP + 2 proton + 1,2-didodecanoyl-sn-glycerol 3-phosphate in the cytosol. CDP-Diacylglycerol pyrophostatase (n-C12:0) (EC 3.6.1.26), encoded by WP_000750756.1 or SNSL317_RS07340. MetaNetX MNXR68488.
- CDP-1,2-didodecanoylglycerol + Glycerol 3-phosphate -> CMP + proton + Phosphatidylglycerophosphate (didodecanoyl, n-C12:0) in the cytosol. Phosphatidylglycerol synthase (n-C12:0) (EC 2.7.8.5), encoded by SNSL317_RS08485 or WP_001160192.1. MetaNetX MNXR69692.
- Water + Phosphatidylglycerophosphate (didodecanoyl, n-C12:0) -> Phosphatidylglycerol (didodecanoyl, n-C12:0) + hydrogenphosphate in the cytosol. phosphatidylglycerol phosphate phosphatase (n-C14:0) (EC 3.1.3.27), encoded by (WP_000154063.1 or SNSL317_RS20065) or (SNSL317_RS09580 or WP_000948651.1). MetaNetX MNXR69680.
- CDP-1,2-didodecanoylglycerol + L-serine -> CMP + proton + phosphatidylserine (didodecanoyl, n-C12:0) in the cytosol. Phosphatidylserine syntase (n-C12:0) (EC 2.7.8.8), encoded by SNSL317_RS29960. MetaNetX MNXR69812.
- proton + phosphatidylserine (didodecanoyl, n-C12:0) -> Carbon dioxide + phosphatidylethanolamine (didodecanoyl, n-C12:0) in the cytosol. Phosphatidylserine decarboxylase (n-C12:0) (EC 4.1.1.65), encoded by SNSL317_RS26065. MetaNetX MNXR84034.
- 1-acyl-sn-glycerol 3-phosphate(2-) + Water -> laurate + Glycerol 3-phosphate + proton in the cytosol. Lysophospholipase L1 (2-acylglycerophosphotidate, n-C12:0) (EC 3.1.1.5), encoded by WP_000487685.1 or SNSL317_RS28170. MetaNetX MNXR3269.
- Glycerol 3-phosphate + Myristoyl-ACP (n-C14:0ACP) -> 1-tetradecanoyl-sn-glycerol 3-phosphate + acyl carrier protein in the cytosol. glycerol-3-phosphate acyltransferase (C14:0) (EC 2.3.1.15), encoded by (SNSL317_RS25590 or WP_001272784.1) or (SNSL317_RS26380 and SNSL317_RS12645). MetaNetX MNXR69065.
- 1-tetradecanoyl-sn-glycerol 3-phosphate + Myristoyl-ACP (n-C14:0ACP) -> acyl carrier protein + 1,2-ditetradecanoyl-sn-glycerol 3-phosphate in the cytosol. 1-tetradecanoyl-sn-glycerol 3-phosphate O-acyltransferase (n-C14:0) (EC 2.3.1.51), encoded by SNSL317_RS12810. MetaNetX MNXR81582.
- 1-tetradecanoyl-sn-glycerol 3-phosphate + Water -> Glycerol 3-phosphate + proton + tetradecanoate (n-C14:0) in the cytosol. Lysophospholipase L1 (2-acylglycerophosphotidate, n-C14:0) (EC 3.1.1.5), encoded by SNSL317_RS28170 or WP_000487685.1. MetaNetX MNXR3270.
- Glycerol 3-phosphate + cis-tetradec-7-enoyl-[acyl-carrier protein] (n-C14:1) -> 1-tetradec-7-enoyl-sn-glycerol 3-phosphate + acyl carrier protein in the cytosol. glycerol-3-phosphate acyltransferase (C14:1) (EC 2.3.1.15), encoded by (SNSL317_RS25590 or WP_001272784.1) or (SNSL317_RS12645 and SNSL317_RS26380). MetaNetX MNXR69066.
- 1-tetradec-7-enoyl-sn-glycerol 3-phosphate + cis-tetradec-7-enoyl-[acyl-carrier protein] (n-C14:1) -> acyl carrier protein + 1,2-ditetradec-7-enoyl-sn-glycerol 3-phosphate in the cytosol. 1-tetradec-7-enoyl-sn-glycerol 3-phosphate O-acyltransferase (n-C14:1) (EC 2.3.1.51), encoded by SNSL317_RS12810. MetaNetX MNXR68313.
- CTP + proton + 1,2-ditetradec-7-enoyl-sn-glycerol 3-phosphate -> CDP-1,2-ditetradec-7-enoylglycerol + Diphosphate in the cytosol. CDP-diacylglycerol synthetase (n-C14:1) (EC 2.7.7.41), encoded by SNSL317_RS15075 or WP_000922422.1. MetaNetX MNXR68649.
- CDP-1,2-ditetradec-7-enoylglycerol + Water -> CMP + 2 proton + 1,2-ditetradec-7-enoyl-sn-glycerol 3-phosphate in the cytosol. CDP-Diacylglycerol pyrophostatase (n-C14:1) (EC 3.6.1.26), encoded by WP_000750756.1 or SNSL317_RS07340. MetaNetX MNXR68490.
- CDP-1,2-ditetradec-7-enoylglycerol + Glycerol 3-phosphate -> CMP + proton + Phosphatidylglycerophosphate (ditetradec-7-enoyl, n-C14:1) in the cytosol. Phosphatidylglycerol synthase (n-C14:1) (EC 2.7.8.5), encoded by SNSL317_RS08485 or WP_001160192.1. MetaNetX MNXR69694.
- Water + Phosphatidylglycerophosphate (ditetradec-7-enoyl, n-C14:1) -> Phosphatidylglycerol (ditetradec-7-enoyl, n-C14:1) + hydrogenphosphate in the cytosol. phosphatidylglycerol phosphate phosphatase (n-C14:1) (EC 3.1.3.27), encoded by (WP_000154063.1 or SNSL317_RS20065) or (SNSL317_RS09580 or WP_000948651.1). MetaNetX MNXR94244.
- CDP-1,2-ditetradec-7-enoylglycerol + L-serine -> CMP + proton + phosphatidylserine (ditetradec-7-enoyl, n-C14:1) in the cytosol. Phosphatidylserine syntase (n-C14:1) (EC 2.7.8.8), encoded by SNSL317_RS29960. MetaNetX MNXR69814.
- proton + phosphatidylserine (ditetradec-7-enoyl, n-C14:1) -> Carbon dioxide + phosphatidylethanolamine (ditetradec-7-enoyl, n-C14:1) in the cytosol. Phosphatidylserine decarboxylase (n-C14:1) (EC 4.1.1.65), encoded by SNSL317_RS26065. MetaNetX MNXR94266.
- 1-tetradec-7-enoyl-sn-glycerol 3-phosphate + Water -> Glycerol 3-phosphate + proton + tetradecenoate (n-C14:1) in the cytosol. Lysophospholipase L1 (2-acylglycerophosphotidate, n-C14:1) (EC 3.1.1.5), encoded by WP_000487685.1 or SNSL317_RS28170. MetaNetX MNXR69333.
- Glycerol 3-phosphate + Palmitoyl-ACP (n-C16:0ACP) -> 1-hexadecanoyl-sn-glycerol 3-phosphate + acyl carrier protein in the cytosol. glycerol-3-phosphate acyltransferase (C16:0) (EC 2.3.1.15), encoded by (WP_001272784.1 or SNSL317_RS25590) or (SNSL317_RS26380 and SNSL317_RS12645). MetaNetX MNXR69067.
- 1-hexadecanoyl-sn-glycerol 3-phosphate + Palmitoyl-CoA (n-C16:0CoA) -> Coenzyme A + 1,2-dihexadecanoyl-sn-glycerol 3-phosphate in the cytosol. palmitoyl-1-acylglycerol-3-phosphate O-acyltransferase (EC 2.3.1.51), encoded by SNSL317_RS12810. MetaNetX MNXR94332.
- CTP + proton + 1,2-dihexadecanoyl-sn-glycerol 3-phosphate -> CDP-1,2-dihexadecanoylglycerol + Diphosphate in the cytosol. CDP-diacylglycerol synthetase (n-C16:0) (EC 2.7.7.41), encoded by SNSL317_RS15075 or WP_000922422.1. MetaNetX MNXR82153.
- CDP-1,2-dihexadecanoylglycerol + Water -> CMP + 2 proton + 1,2-dihexadecanoyl-sn-glycerol 3-phosphate in the cytosol. CDP-Diacylglycerol pyrophostatase (n-C16:0) (EC 3.6.1.26), encoded by WP_000750756.1 or SNSL317_RS07340. MetaNetX MNXR81885.
- CDP-1,2-dihexadecanoylglycerol + Glycerol 3-phosphate -> CMP + proton + Phosphatidylglycerophosphate (dihexadecanoyl, n-C16:0) in the cytosol. Phosphatidylglycerol synthase (n-C16:0) (EC 2.7.8.5), encoded by WP_001160192.1 or SNSL317_RS08485. MetaNetX MNXR69695.
- Water + Phosphatidylglycerophosphate (dihexadecanoyl, n-C16:0) -> Phosphatidylglycerol (dihexadecanoyl, n-C16:0) + hydrogenphosphate in the cytosol. phosphatidylglycerol phosphate phosphatase (n-C16:0) (EC 3.1.3.27), encoded by (SNSL317_RS20065 or WP_000154063.1) or (WP_000948651.1 or SNSL317_RS09580). MetaNetX MNXR69683.
- CDP-1,2-dihexadecanoylglycerol + L-serine -> CMP + proton + phosphatidylserine (dihexadecanoyl, n-C16:0) in the cytosol. Phosphatidylserine syntase (n-C16:0) (EC 2.7.8.8), encoded by SNSL317_RS29960. MetaNetX MNXR69815.
- proton + phosphatidylserine (dihexadecanoyl, n-C16:0) -> Carbon dioxide + phosphatidylethanolamine (dihexadecanoyl, n-C16:0) in the cytosol. Phosphatidylserine decarboxylase (n-C16:0) (EC 4.1.1.65), encoded by SNSL317_RS26065. MetaNetX MNXR69804.
- 1-hexadecanoyl-sn-glycerol 3-phosphate + Palmitoyl-ACP (n-C16:0ACP) -> acyl carrier protein + 1,2-dihexadecanoyl-sn-glycerol 3-phosphate in the cytosol. 1-hexadecanoyl-sn-glycerol 3-phosphate O-acyltransferase (n-C16:0) (EC 2.3.1.51), encoded by SNSL317_RS12810. MetaNetX MNXR81583.
- 1-hexadecanoyl-sn-glycerol 3-phosphate + Water -> Glycerol 3-phosphate + proton + Hexadecanoate (n-C16:0) in the cytosol. Lysophospholipase L1 (2-acylglycerophosphotidate, n-C16:0) (EC 3.1.1.5), encoded by WP_000487685.1 or SNSL317_RS28170. MetaNetX MNXR69334.
- Glycerol 3-phosphate + cis-hexadec-9-enoyl-[acyl-carrier protein] (n-C16:1) -> 1-hexadec-9-enoyl-sn-glycerol 3-phosphate + acyl carrier protein in the cytosol. glycerol-3-phosphate acyltransferase (C16:1) (EC 2.3.1.15), encoded by (WP_001272784.1 or SNSL317_RS25590) or (SNSL317_RS12645 and SNSL317_RS26380). MetaNetX MNXR82925.
- 1-hexadec-9-enoyl-sn-glycerol 3-phosphate + cis-hexadec-9-enoyl-[acyl-carrier protein] (n-C16:1) -> acyl carrier protein + 1,2-dihexadec-9-enoyl-sn-glycerol 3-phosphate in the cytosol. 1-hexadec-7-enoyl-sn-glycerol 3-phosphate O-acyltransferase (n-C16:1) (EC 2.3.1.51), encoded by SNSL317_RS12810. MetaNetX MNXR81585.
- CTP + proton + 1,2-dihexadec-9-enoyl-sn-glycerol 3-phosphate -> CDP-1,2-dihexadec-9-enoylglycerol + Diphosphate in the cytosol. CDP-diacylglycerol synthetase (n-C16:1) (EC 2.7.7.41), encoded by SNSL317_RS15075 or WP_000922422.1. MetaNetX MNXR68652.
- CDP-1,2-dihexadec-9-enoylglycerol + Water -> CMP + 2 proton + 1,2-dihexadec-9-enoyl-sn-glycerol 3-phosphate in the cytosol. CDP-Diacylglycerol pyrophostatase (n-C16:1) (EC 3.6.1.26), encoded by SNSL317_RS07340 or WP_000750756.1. MetaNetX MNXR68493.
- CDP-1,2-dihexadec-9-enoylglycerol + Glycerol 3-phosphate -> CMP + proton + Phosphatidylglycerophosphate (dihexadec-9-enoyl, n-C16:1) in the cytosol. Phosphatidylglycerol synthase (n-C16:1) (EC 2.7.8.5), encoded by SNSL317_RS08485 or WP_001160192.1. MetaNetX MNXR69697.
- Water + Phosphatidylglycerophosphate (dihexadec-9-enoyl, n-C16:1) -> Phosphatidylglycerol (dihexadec-9-enoyl, n-C16:1) + hydrogenphosphate in the cytosol. phosphatidylglycerol phosphate phosphatase (n-C16:1) (EC 3.1.3.27), encoded by (WP_000154063.1 or SNSL317_RS20065) or (SNSL317_RS09580 or WP_000948651.1). MetaNetX MNXR69685.
- CDP-1,2-dihexadec-9-enoylglycerol + L-serine -> CMP + proton + phosphatidylserine (dihexadec-9-enoyl, n-C16:1) in the cytosol. Phosphatidylserine syntase (n-C16:1) (EC 2.7.8.8), encoded by SNSL317_RS29960. MetaNetX MNXR69816.
- proton + phosphatidylserine (dihexadec-9-enoyl, n-C16:1) -> Carbon dioxide + phosphatidylethanolamine (dihexadec-9enoyl, n-C16:1) in the cytosol. Phosphatidylserine decarboxylase (n-C16:1) (EC 4.1.1.65), encoded by SNSL317_RS26065. MetaNetX MNXR84036.
- 1-hexadec-9-enoyl-sn-glycerol 3-phosphate + Water -> Glycerol 3-phosphate + proton + Hexadecenoate (n-C16:1) in the cytosol. Lysophospholipase L1 (2-acylglycerophosphotidate, n-C16:1) (EC 3.1.1.5), encoded by WP_000487685.1 or SNSL317_RS28170. MetaNetX MNXR80380.
- Glycerol 3-phosphate + Octadecanoyl-ACP (n-C18:0ACP) -> 1-octadecanoyl-sn-glycerol 3-phosphate + acyl carrier protein in the cytosol. glycerol-3-phosphate acyltransferase (C18:0) (EC 2.3.1.15), encoded by (WP_001272784.1 or SNSL317_RS25590) or (SNSL317_RS12645 and SNSL317_RS26380). MetaNetX MNXR82926.
- 1-octadecanoyl-sn-glycerol 3-phosphate + Stearoyl-CoA (n-C18:0CoA) -> Coenzyme A + 1,2-dioctadecanoyl-sn-glycerol 3-phosphate in the cytosol. stearoyl-1-acylglycerol-3-phosphate O-acyltransferase (EC 2.3.1.51), encoded by SNSL317_RS12810. MetaNetX MNXR94334.
- CTP + proton + 1,2-dioctadecanoyl-sn-glycerol 3-phosphate -> CDP-1,2-dioctadecanoylglycerol + Diphosphate in the cytosol. CDP-diacylglycerol synthetase (n-C18:0) (EC 2.7.7.41), encoded by WP_000922422.1 or SNSL317_RS15075. MetaNetX MNXR82154.
- CDP-1,2-dioctadecanoylglycerol + Water -> CMP + 2 proton + 1,2-dioctadecanoyl-sn-glycerol 3-phosphate in the cytosol. CDP-Diacylglycerol pyrophostatase (n-C18:0) (EC 3.6.1.26), encoded by SNSL317_RS07340 or WP_000750756.1. MetaNetX MNXR81886.
- CDP-1,2-dioctadecanoylglycerol + Glycerol 3-phosphate -> CMP + proton + Phosphatidylglycerophosphate (dioctadecanoyl, n-C18:0) in the cytosol. Phosphatidylglycerol synthase (n-C18:0) (EC 2.7.8.5), encoded by WP_001160192.1 or SNSL317_RS08485. MetaNetX MNXR69698.
- Water + Phosphatidylglycerophosphate (dioctadecanoyl, n-C18:0) -> Phosphatidylglycerol (dioctadecanoyl, n-C18:0) + hydrogenphosphate in the cytosol. phosphatidylglycerol phosphate phosphatase (n-C18:0) (EC 3.1.3.27), encoded by (WP_000154063.1 or SNSL317_RS20065) or (WP_000948651.1 or SNSL317_RS09580). MetaNetX MNXR69686.
- CDP-1,2-dioctadecanoylglycerol + L-serine -> CMP + proton + phosphatidylserine (dioctadecanoyl, n-C18:0) in the cytosol. Phosphatidylserine syntase (n-C18:0) (EC 2.7.8.8), encoded by SNSL317_RS29960. MetaNetX MNXR69817.
- proton + phosphatidylserine (dioctadecanoyl, n-C18:0) -> Carbon dioxide + phosphatidylethanolamine (dioctadecanoyl, n-C18:0) in the cytosol. Phosphatidylserine decarboxylase (n-C18:0) (EC 4.1.1.65), encoded by SNSL317_RS26065. MetaNetX MNXR69806.
- 1-octadecanoyl-sn-glycerol 3-phosphate + Octadecanoyl-ACP (n-C18:0ACP) -> acyl carrier protein + 1,2-dioctadecanoyl-sn-glycerol 3-phosphate in the cytosol. 1-octadecanoyl-sn-glycerol 3-phosphate O-acyltransferase (n-C18:0) (EC 2.3.1.51), encoded by SNSL317_RS12810. MetaNetX MNXR81586.
- 1-octadecanoyl-sn-glycerol 3-phosphate + Water -> Glycerol 3-phosphate + proton + octadecanoate (n-C18:0) in the cytosol. Lysophospholipase L1 (2-acylglycerophosphotidate, n-C18:0) (EC 3.1.1.5), encoded by SNSL317_RS28170 or WP_000487685.1. MetaNetX MNXR69336.
- Glycerol 3-phosphate + cis-octadec-11-enoyl-[acyl-carrier protein] (n-C18:1) -> 1-octadec-11-enoyl-sn-glycerol 3-phosphate + acyl carrier protein in the cytosol. glycerol-3-phosphate acyltransferase (C18:1) (EC 2.3.1.15), encoded by (SNSL317_RS25590 or WP_001272784.1) or (SNSL317_RS12645 and SNSL317_RS26380). MetaNetX MNXR82928.
- 1-octadec-11-enoyl-sn-glycerol 3-phosphate + cis-octadec-11-enoyl-[acyl-carrier protein] (n-C18:1) -> acyl carrier protein + 1,2-dioctadec-11-enoyl-sn-glycerol 3-phosphate in the cytosol. 1-octadec-7-enoyl-sn-glycerol 3-phosphate O-acyltransferase (n-C18:1) (EC 2.3.1.51), encoded by SNSL317_RS12810. MetaNetX MNXR81588.
- CTP + proton + 1,2-dioctadec-11-enoyl-sn-glycerol 3-phosphate -> CDP-1,2-dioctadec-11-enoylglycerol + Diphosphate in the cytosol. CDP-diacylglycerol synthetase (n-C18:1) (EC 2.7.7.41), encoded by WP_000922422.1 or SNSL317_RS15075. MetaNetX MNXR68654.
- CDP-1,2-dioctadec-11-enoylglycerol + Water -> CMP + 2 proton + 1,2-dioctadec-11-enoyl-sn-glycerol 3-phosphate in the cytosol. CDP-Diacylglycerol pyrophostatase (n-C18:1) (EC 3.6.1.26), encoded by SNSL317_RS07340 or WP_000750756.1. MetaNetX MNXR68495.
- CDP-1,2-dioctadec-11-enoylglycerol + Glycerol 3-phosphate -> CMP + proton + Phosphatidylglycerophosphate (dioctadec-11-enoyl, n-C18:1) in the cytosol. Phosphatidylglycerol synthase (n-C18:1) (EC 2.7.8.5), encoded by SNSL317_RS08485 or WP_001160192.1. MetaNetX MNXR69699.
- Water + Phosphatidylglycerophosphate (dioctadec-11-enoyl, n-C18:1) -> Phosphatidylglycerol (dioctadec-11-enoyl, n-C18:1) + hydrogenphosphate in the cytosol. phosphatidylglycerol phosphate phosphatase (n-C18:1) (EC 3.1.3.27), encoded by (SNSL317_RS20065 or WP_000154063.1) or (SNSL317_RS09580 or WP_000948651.1). MetaNetX MNXR69687.
- CDP-1,2-dioctadec-11-enoylglycerol + L-serine -> CMP + proton + phosphatidylserine (dioctadec-11-enoyl, n-C18:1) in the cytosol. Phosphatidylserine syntase (n-C18:1) (EC 2.7.8.8), encoded by SNSL317_RS29960. MetaNetX MNXR69818.
- proton + phosphatidylserine (dioctadec-11-enoyl, n-C18:1) -> Carbon dioxide + phosphatidylethanolamine (dioctadec-11-enoyl, n-C18:1) in the cytosol. Phosphatidylserine decarboxylase (n-C18:1) (EC 4.1.1.65), encoded by SNSL317_RS26065. MetaNetX MNXR69807.
- 1-octadec-11-enoyl-sn-glycerol 3-phosphate + Water -> Glycerol 3-phosphate + proton + octadecenoate (n-C18:1) in the cytosol. Lysophospholipase L1 (2-acylglycerophosphotidate, n-C18:1) (EC 3.1.1.5), encoded by WP_000487685.1 or SNSL317_RS28170. MetaNetX MNXR69337.
- fa4coa,Anteiso-C15:0 CoA Anteisopentadecanoyl-CoA + Glycerol 3-phosphate + proton -> 1-anteisopentadecanoyl-sn-glycerol 3-phosphate (12-methyl-tetradecanoyl, anteiso-C15) + Coenzyme A in the cytosol. anteisopentadecanoyl-glycerol-3-phosphate O-acyltransferase (EC 2.3.1.15), encoded by (SNSL317_RS25590 or WP_001272784.1) or (SNSL317_RS26380 and SNSL317_RS12645). MetaNetX MNXR28666.
- 1-anteisopentadecanoyl-sn-glycerol 3-phosphate (12-methyl-tetradecanoyl, anteiso-C15) + fa4coa,Anteiso-C15:0 CoA Anteisopentadecanoyl-CoA -> Coenzyme A + proton + 1,2-dianteisopentadecanoyl-sn-glycerol 3-phosphate (12-methyl-tetradecanoyl, anteiso-C15) in the cytosol. anteisopentadecanoyl-1-acylglycerol-3-phosphate O-acyltransferase (EC 2.3.1.51), encoded by SNSL317_RS12810. MetaNetX MNXR28675.
- CTP + proton + 1,2-dianteisopentadecanoyl-sn-glycerol 3-phosphate (12-methyl-tetradecanoyl, anteiso-C15) -> CDP-1,2-dianteisopentadecanoylglycerol (12-methyl-tetradecanoyl, anteiso-C15) + Diphosphate in the cytosol. anteisopentadecanoyl-phosphatidate cytidylyltransferase (EC 2.7.7.41), encoded by SNSL317_RS15075 or WP_000922422.1. MetaNetX MNXR80505.
- CDP-1,2-dianteisopentadecanoylglycerol (12-methyl-tetradecanoyl, anteiso-C15) + Glycerol 3-phosphate -> CMP + proton + Phosphatidylglycerophosphate (12-methyl-tetradecanoyl, anteiso-C15) in the cytosol. anteisopentadecanoyl-CDPdiacylglycerolsn-glycerol-3-phosphate 3-phosphatidyltransferase (EC 2.7.8.5), encoded by WP_001160192.1 or SNSL317_RS08485. MetaNetX MNXR28720.
- Water + Phosphatidylglycerophosphate (12-methyl-tetradecanoyl, anteiso-C15) -> Phosphatidylglycerol (12-methyl-tetradecanoyl, anteiso-C15) + hydrogenphosphate in the cytosol. anteisopentadecanoyl-Phosphatidylglycerophosphate phosphohydrolase (EC 3.1.3.27), encoded by (WP_000154063.1 or SNSL317_RS20065) or (SNSL317_RS09580 or WP_000948651.1). MetaNetX MNXR28726.
- CDP-1,2-dianteisopentadecanoylglycerol (12-methyl-tetradecanoyl, anteiso-C15) + L-serine -> CMP + proton + Phosphatidylserine (12-methyl-tetradecanoyl, anteiso-C15) in the cytosol. anteisopentadecanoyl-CDPdiacylglycerol-serine O-phosphatidyltransferase (EC 2.7.8.8), encoded by SNSL317_RS29960. MetaNetX MNXR28687.
- proton + Phosphatidylserine (12-methyl-tetradecanoyl, anteiso-C15) -> Carbon dioxide + Phosphatidylethanolamine (12-methyl-tetradecanoyl, anteiso-C15) in the cytosol. anteisopentadecanoyl-phosphatidylserine decarboxylase (EC 4.1.1.65), encoded by SNSL317_RS26065. MetaNetX MNXR28693.
- fa12coa,Anteiso-C17:0 CoA Anteisoheptadecanoyl-CoA + Glycerol 3-phosphate -> 1-anteisoheptadecanoyl-sn-glycerol 3-phosphate (14-methyl-hexadecanoyl, anteiso-C17) + Coenzyme A in the cytosol. anteisoheptadecanoyl-glycerol-3-phosphate O-acyltransferase (EC 2.3.1.15), encoded by (SNSL317_RS25590 or WP_001272784.1) or (SNSL317_RS12645 and SNSL317_RS26380). MetaNetX MNXR28663.
- 1-anteisoheptadecanoyl-sn-glycerol 3-phosphate (14-methyl-hexadecanoyl, anteiso-C17) + fa12coa,Anteiso-C17:0 CoA Anteisoheptadecanoyl-CoA -> Coenzyme A + 1,2-dianteisoheptadecanoyl-sn-glycerol 3-phosphate (14-methyl-hexadecanoyl, anteiso-C17) in the cytosol. anteisoheptadecanoyl-1-acylglycerol-3-phosphate O-acyltransferase (EC 2.3.1.51), encoded by SNSL317_RS12810. MetaNetX MNXR28671.
- CTP + proton + 1,2-dianteisoheptadecanoyl-sn-glycerol 3-phosphate (14-methyl-hexadecanoyl, anteiso-C17) -> CDP-1,2-dianteisoheptadecanoylglycerol (14-methyl-hexadecanoyl, anteiso-C17) + Diphosphate in the cytosol. anteisoheptadecanoyl-phosphatidate cytidylyltransferase (EC 2.7.7.41), encoded by WP_000922422.1 or SNSL317_RS15075. MetaNetX MNXR80502.
- CDP-1,2-dianteisoheptadecanoylglycerol (14-methyl-hexadecanoyl, anteiso-C17) + Glycerol 3-phosphate -> CMP + proton + Phosphatidylglycerophosphate (14-methyl-hexadecanoyl, anteiso-C17) in the cytosol. anteisoheptadecanoyl-CDPdiacylglycerolsn-glycerol-3-phosphate 3-phosphatidyltransferase (EC 2.7.8.5), encoded by SNSL317_RS08485 or WP_001160192.1. MetaNetX MNXR28717.
- Water + Phosphatidylglycerophosphate (14-methyl-hexadecanoyl, anteiso-C17) -> Phosphatidylglycerol (14-methyl-hexadecanoyl, anteiso-C17) + hydrogenphosphate in the cytosol. anteisoheptadecanoyl-Phosphatidylglycerophosphate phosphohydrolase (EC 3.1.3.27), encoded by (SNSL317_RS20065 or WP_000154063.1) or (WP_000948651.1 or SNSL317_RS09580). MetaNetX MNXR28723.
- CDP-1,2-dianteisoheptadecanoylglycerol (14-methyl-hexadecanoyl, anteiso-C17) + L-serine -> CMP + proton + Phosphatidylserine (14-methyl-hexadecanoyl, anteiso-C17) in the cytosol. anteisoheptadecanoyl-CDPdiacylglycerol-serine O-phosphatidyltransferase (EC 2.7.8.8), encoded by SNSL317_RS29960. MetaNetX MNXR28684.
- proton + Phosphatidylserine (14-methyl-hexadecanoyl, anteiso-C17) -> Carbon dioxide + Phosphatidylethanolamine (14-methyl-hexadecanoyl, anteiso-C17) in the cytosol. anteisoheptadecanoyl-phosphatidylserine decarboxylase (EC 4.1.1.65), encoded by SNSL317_RS26065. MetaNetX MNXR28690.